One subsystem of Shewanella_sp_NWS_MAG_00001_testmultiplegenomes (TheMEMOLab/SalmonMicrobialGenomeAtlas_SMGA), a genome-scale metabolic model of an organism or community that the file does not name: 60 reactions and 36 genes.
The model file names no subsystems; reactions are grouped by the subsystem or pathway that their identifiers have in BiGG, VMH, KEGG or MetaCyc, so a group may be only a fragment of its pathway.

1. ATP 2 deoxy 5 hydroxymethylcytidine 5 diphosphate phosphotransferase, EC 2.7.4.6
   ATP + 2do5hmc5dp -> ADP + 2do5hmc5tp  (cytosol)
   Genes: Shewanella_sp._NWS_MAG_00001__testmultiplegenomes.RAST.CDS.12

2. ATP UDP phosphotransferase, EC 2.7.4.6
   ATP + UDP <-> ADP + UTP  (cytosol)
   Genes: Shewanella_sp._NWS_MAG_00001__testmultiplegenomes.RAST.CDS.12

3. UTP cytidine 5 phosphotransferase, EC 2.7.1.48
   UTP + Cytidine -> H+ + UDP + CMP  (cytosol)
   Genes: Shewanella_sp._NWS_MAG_00001__testmultiplegenomes.RAST.CDS.1998

4. UTP ammonia ligase ADP forming, EC 6.3.4.2
   ATP + Ammonium + UTP -> 2 H+ + ADP + Phosphate + CTP  (cytosol)
   Genes: Shewanella_sp._NWS_MAG_00001__testmultiplegenomes.RAST.CDS.945

5. CTP diphosphohydrolase diphosphate forming, EC 3.6.1.-, 3.6.1.65, 3.6.1.8
   H2O + CTP -> 2 H+ + Diphosphate + CMP  (cytosol)
   Genes: Shewanella_sp._NWS_MAG_00001__testmultiplegenomes.RAST.CDS.944

6. CTP aminohydrolase, EC 3.5.4.13
   H2O + H+ + CTP -> Ammonium + UTP  (cytosol)
   Genes: Shewanella_sp._NWS_MAG_00001__testmultiplegenomes.RAST.CDS.1999

7. UTP L glutamine amido ligase ADP forming, EC 6.3.4.2
   ATP + H2O + L-Glutamine + UTP -> 2 H+ + ADP + Phosphate + L-Glutamate + CTP  (cytosol)
   Genes: Shewanella_sp._NWS_MAG_00001__testmultiplegenomes.RAST.CDS.945

8. ATP CDP phosphotransferase, EC 2.7.4.6
   ATP + CDP <-> ADP + CTP  (cytosol)
   Genes: Shewanella_sp._NWS_MAG_00001__testmultiplegenomes.RAST.CDS.12

9. 2 Deoxyuridine 5 triphosphate oxydized thioredoxin 2 oxidoreductase, EC 1.17.4.2
   CTP + Reduced thioredoxin -> H2O + DCTP + Oxidized thioredoxin  (cytosol)
   Genes: Shewanella_sp._NWS_MAG_00001__testmultiplegenomes.RAST.CDS.2483 or Shewanella_sp._NWS_MAG_00001__testmultiplegenomes.RAST.CDS.2756

10. dCTP aminohydrolase, EC 3.5.4.13
   H2O + H+ + DCTP -> Ammonium + DUTP  (cytosol)
   Genes: Shewanella_sp._NWS_MAG_00001__testmultiplegenomes.RAST.CDS.1999

11. dUTP nucleotidohydrolase, EC 3.6.1.19, 3.6.1.23
   H2O + DUTP -> 2 H+ + Diphosphate + DUMP  (cytosol)
   Genes: Shewanella_sp._NWS_MAG_00001__testmultiplegenomes.RAST.CDS.310

12. ATP dUMP phosphotransferase, EC 2.7.4.4, 2.7.4.9
   ATP + H+ + DUMP <-> ADP + DUDP  (cytosol)
   Genes: Shewanella_sp._NWS_MAG_00001__testmultiplegenomes.RAST.CDS.1058 or Shewanella_sp._NWS_MAG_00001__testmultiplegenomes.RAST.CDS.2002

13. ATP dUDP phosphotransferase, EC 2.7.4.6
   ATP + DUDP <-> ADP + DUTP  (cytosol)
   Genes: Shewanella_sp._NWS_MAG_00001__testmultiplegenomes.RAST.CDS.12

14. dUTP uridine 5 phosphotransferase, EC 2.7.1.48
   Uridine + DUTP <-> H+ + UMP + DUDP  (cytosol)
   Genes: Shewanella_sp._NWS_MAG_00001__testmultiplegenomes.RAST.CDS.1998

15. dUTP cytidine 5 phosphotransferase, EC 2.7.1.48
   Cytidine + DUTP <-> H+ + CMP + DUDP  (cytosol)
   Genes: Shewanella_sp._NWS_MAG_00001__testmultiplegenomes.RAST.CDS.1998

16. ATP UMP phosphotransferase, EC 2.7.4.14, 2.7.4.22, 2.7.4.4
   ATP + H+ + UMP <-> ADP + UDP  (cytosol)
   Genes: Shewanella_sp._NWS_MAG_00001__testmultiplegenomes.RAST.CDS.686

17. Uridine 5 monophosphate phosphohydrolase, EC 3.1.3.5
   H2O + UMP -> Phosphate + Uridine  (cytosol)
   Genes: Shewanella_sp._NWS_MAG_00001__testmultiplegenomes.RAST.CDS.2993 or (Shewanella_sp._NWS_MAG_00001__testmultiplegenomes.RAST.CDS.1879 or Shewanella_sp._NWS_MAG_00001__testmultiplegenomes.RAST.CDS.246) or Shewanella_sp._NWS_MAG_00001__testmultiplegenomes.RAST.CDS.2993

18. ATP uridine 5 phosphotransferase, EC 2.7.1.48
   ATP + Uridine -> H+ + ADP + UMP  (cytosol)
   Genes: Shewanella_sp._NWS_MAG_00001__testmultiplegenomes.RAST.CDS.1998

19. ITP uridine 5 phosphotransferase, EC 2.7.1.48
   ITP + Uridine <-> H+ + UMP + IDP  (cytosol)
   Genes: Shewanella_sp._NWS_MAG_00001__testmultiplegenomes.RAST.CDS.1998

20. ITP cytidine 5 phosphotransferase, EC 2.7.1.48
   Cytidine + ITP <-> H+ + CMP + IDP  (cytosol)
   Genes: Shewanella_sp._NWS_MAG_00001__testmultiplegenomes.RAST.CDS.1998

21. dATP uridine 5 phosphotransferase, EC 2.7.1.48
   Uridine + DATP <-> H+ + UMP + DADP  (cytosol)
   Genes: Shewanella_sp._NWS_MAG_00001__testmultiplegenomes.RAST.CDS.1998

22. dATP cytidine 5 phosphotransferase, EC 2.7.1.48
   Cytidine + DATP <-> H+ + CMP + DADP  (cytosol)
   Genes: Shewanella_sp._NWS_MAG_00001__testmultiplegenomes.RAST.CDS.1998

23. dGTP uridine 5 phosphotransferase, EC 2.7.1.48
   Uridine + DGTP <-> H+ + UMP + DGDP  (cytosol)
   Genes: Shewanella_sp._NWS_MAG_00001__testmultiplegenomes.RAST.CDS.1998

24. dGTP cytidine 5 phosphotransferase, EC 2.7.1.48
   Cytidine + DGTP <-> H+ + CMP + DGDP  (cytosol)
   Genes: Shewanella_sp._NWS_MAG_00001__testmultiplegenomes.RAST.CDS.1998

25. dCTP uridine 5 phosphotransferase, EC 2.7.1.48
   Uridine + DCTP <-> H+ + UMP + DCDP  (cytosol)
   Genes: Shewanella_sp._NWS_MAG_00001__testmultiplegenomes.RAST.CDS.1998

26. ATP dCMP phosphotransferase, EC 2.7.4.14, 2.7.4.25
   ATP + H+ + DCMP <-> ADP + DCDP  (cytosol)
   Genes: Shewanella_sp._NWS_MAG_00001__testmultiplegenomes.RAST.CDS.2973

27. ATP dCDP phosphotransferase, EC 2.7.4.6
   ATP + DCDP <-> ADP + DCTP  (cytosol)
   Genes: Shewanella_sp._NWS_MAG_00001__testmultiplegenomes.RAST.CDS.12

28. dCTP cytidine 5 phosphotransferase, EC 2.7.1.48
   Cytidine + DCTP <-> H+ + CMP + DCDP  (cytosol)
   Genes: Shewanella_sp._NWS_MAG_00001__testmultiplegenomes.RAST.CDS.1998

29. UTP uridine 5 phosphotransferase, EC 2.7.1.48
   UTP + Uridine -> H+ + UDP + UMP  (cytosol)
   Genes: Shewanella_sp._NWS_MAG_00001__testmultiplegenomes.RAST.CDS.1998

30. GTP uridine 5 phosphotransferase, EC 2.7.1.48
   GTP + Uridine -> H+ + UMP + GDP  (cytosol)
   Genes: Shewanella_sp._NWS_MAG_00001__testmultiplegenomes.RAST.CDS.1998

31. Uridine phosphate alpha D ribosyltransferase, EC 2.4.2.2, 2.4.2.3
   Phosphate + Uridine <-> Uracil + Alpha-D-Ribose 1-phosphate  (cytosol)
   Genes: Shewanella_sp._NWS_MAG_00001__testmultiplegenomes.RAST.CDS.1766

32. UMP diphosphate phospho alpha D ribosyltransferase, EC 2.4.2.9
   5-Phospho-alpha-D-ribose 1-diphosphate + Uracil -> H+ + Diphosphate + UMP  (cytosol)
   Genes: Shewanella_sp._NWS_MAG_00001__testmultiplegenomes.RAST.CDS.774

33. deoxyuridine orthophosphate 2 deoxy D ribosyltransferase, EC 2.4.2.1, 2.4.2.23, 2.4.2.3
   Phosphate + Deoxyuridine <-> Uracil + 2-Deoxy-D-ribose 1-phosphate  (cytosol)
   Genes: Shewanella_sp._NWS_MAG_00001__testmultiplegenomes.RAST.CDS.2022 or Shewanella_sp._NWS_MAG_00001__testmultiplegenomes.RAST.CDS.384

34. thymidine phosphate deoxy alpha D ribosyltransferase, EC 2.4.2.2, 2.4.2.4
   Phosphate + Thymidine <-> Thymine + 2-Deoxy-D-ribose 1-phosphate  (cytosol)
   Genes: Shewanella_sp._NWS_MAG_00001__testmultiplegenomes.RAST.CDS.386

35. dTTP uridine 5 phosphotransferase, EC 2.7.1.48
   Uridine + DTTP -> H+ + UMP + DTDP  (cytosol)
   Genes: Shewanella_sp._NWS_MAG_00001__testmultiplegenomes.RAST.CDS.1998

36. ATP dTDP phosphotransferase, EC 2.7.4.6
   ATP + DTDP <-> ADP + DTTP  (cytosol)
   Genes: Shewanella_sp._NWS_MAG_00001__testmultiplegenomes.RAST.CDS.12

37. dTTP cytidine 5 phosphotransferase, EC 2.7.1.48
   Cytidine + DTTP -> H+ + CMP + DTDP  (cytosol)
   Genes: Shewanella_sp._NWS_MAG_00001__testmultiplegenomes.RAST.CDS.1998

38. ATP dTMP phosphotransferase, EC 2.7.4.12, 2.7.4.13, 2.7.4.9
   ATP + H+ + DTMP <-> ADP + DTDP  (cytosol)
   Genes: Shewanella_sp._NWS_MAG_00001__testmultiplegenomes.RAST.CDS.1058 or Shewanella_sp._NWS_MAG_00001__testmultiplegenomes.RAST.CDS.2002

39. 5 10 Methylenetetrahydrofolate dUMP C methyltransferase, EC 2.1.1.45
   5,10-Methylenetetrahydrofolate + DUMP -> 7,8-Dihydrofolate + DTMP  (cytosol)
   Genes: Shewanella_sp._NWS_MAG_00001__testmultiplegenomes.RAST.CDS.204 or Shewanella_sp._NWS_MAG_00001__testmultiplegenomes.RAST.CDS.819

40. Thymidylate 5 phosphohydrolase, EC 3.1.3.35, 3.1.3.5
   H2O + DTMP -> Phosphate + Thymidine  (cytosol)
   Genes: Shewanella_sp._NWS_MAG_00001__testmultiplegenomes.RAST.CDS.2993 or (Shewanella_sp._NWS_MAG_00001__testmultiplegenomes.RAST.CDS.246 or Shewanella_sp._NWS_MAG_00001__testmultiplegenomes.RAST.CDS.1879) or Shewanella_sp._NWS_MAG_00001__testmultiplegenomes.RAST.CDS.2993

41. 2 Deoxyuridine 5 monophosphate phosphohydrolase, EC 3.1.3.5
   H2O + DUMP -> Phosphate + Deoxyuridine  (cytosol)
   Genes: Shewanella_sp._NWS_MAG_00001__testmultiplegenomes.RAST.CDS.2993 or Shewanella_sp._NWS_MAG_00001__testmultiplegenomes.RAST.CDS.2993 or (Shewanella_sp._NWS_MAG_00001__testmultiplegenomes.RAST.CDS.1879 or Shewanella_sp._NWS_MAG_00001__testmultiplegenomes.RAST.CDS.246) or Shewanella_sp._NWS_MAG_00001__testmultiplegenomes.RAST.CDS.2993

42. NADPH oxidized thioredoxin oxidoreductase, EC 1.6.4.5, 1.8.1.9
   H+ + NADPH + Oxidized thioredoxin <-> NADP+ + Reduced thioredoxin  (cytosol)
   Genes: Shewanella_sp._NWS_MAG_00001__testmultiplegenomes.RAST.CDS.1955 or Shewanella_sp._NWS_MAG_00001__testmultiplegenomes.RAST.CDS.417

43. 2 Deoxyuridine 5 triphosphate oxydized thioredoxin 2 oxidoreductase, EC 1.17.4.2
   UTP + Reduced thioredoxin -> H2O + DUTP + Oxidized thioredoxin  (cytosol)
   Genes: Shewanella_sp._NWS_MAG_00001__testmultiplegenomes.RAST.CDS.2756 or Shewanella_sp._NWS_MAG_00001__testmultiplegenomes.RAST.CDS.2483

44. 2 Deoxyuridine 5 diphosphate oxidized thioredoxin 2 oxidoreductase, EC 1.17.4.1
   UDP + Reduced thioredoxin -> H2O + DUDP + Oxidized thioredoxin  (cytosol)
   Genes: Shewanella_sp._NWS_MAG_00001__testmultiplegenomes.RAST.CDS.1053 or Shewanella_sp._NWS_MAG_00001__testmultiplegenomes.RAST.CDS.1052

45. 2 Deoxycytidine diphosphate oxidized thioredoxin 2 oxidoreductase, EC 1.17.4.1
   CDP + Reduced thioredoxin -> H2O + DCDP + Oxidized thioredoxin  (cytosol)
   Genes: Shewanella_sp._NWS_MAG_00001__testmultiplegenomes.RAST.CDS.1053 or Shewanella_sp._NWS_MAG_00001__testmultiplegenomes.RAST.CDS.1052

46. Uridine triphosphate pyrophosphohydrolase, EC 3.6.1.19, 3.6.1.8
   H2O + UTP -> 2 H+ + Diphosphate + UMP  (cytosol)
   Genes: Shewanella_sp._NWS_MAG_00001__testmultiplegenomes.RAST.CDS.944

47. Cytidine 5 monophosphate phosphoribohydrolase, EC 3.2.2.10
   H2O + CMP <-> Alpha-D-Ribose 5-phosphate + Cytosine  (cytosol)
   Genes: Shewanella_sp._NWS_MAG_00001__testmultiplegenomes.RAST.CDS.1160

48. Cytidine 5 monophosphate phosphohydrolase, EC 3.1.3.5, 3.1.3.91
   H2O + CMP -> Phosphate + Cytidine  (cytosol)
   Genes: Shewanella_sp._NWS_MAG_00001__testmultiplegenomes.RAST.CDS.2993 or (Shewanella_sp._NWS_MAG_00001__testmultiplegenomes.RAST.CDS.1879 or Shewanella_sp._NWS_MAG_00001__testmultiplegenomes.RAST.CDS.246) or Shewanella_sp._NWS_MAG_00001__testmultiplegenomes.RAST.CDS.2993

49. ATP cytidine 5 phosphotransferase, EC 2.7.1.-, 2.7.1.213, 2.7.1.48
   ATP + Cytidine -> H+ + ADP + CMP  (cytosol)
   Genes: Shewanella_sp._NWS_MAG_00001__testmultiplegenomes.RAST.CDS.1998

50. GTP cytidine 5 phosphotransferase, EC 2.7.1.-, 2.7.1.48
   GTP + Cytidine -> H+ + GDP + CMP  (cytosol)
   Genes: Shewanella_sp._NWS_MAG_00001__testmultiplegenomes.RAST.CDS.1998

51. Cytidine aminohydrolase, EC 3.5.4.5
   H2O + H+ + Cytidine -> Ammonium + Uridine  (cytosol)
   Genes: Shewanella_sp._NWS_MAG_00001__testmultiplegenomes.RAST.CDS.1251

52. ATP CMP phosphotransferase, EC 2.7.4.14, 2.7.4.25
   ATP + H+ + CMP <-> ADP + CDP  (cytosol)
   Genes: Shewanella_sp._NWS_MAG_00001__testmultiplegenomes.RAST.CDS.2973

53. hydrogen carbonate L glutamine amido ligase ADP forming carbamate phosphorylating, EC 6.3.5.5
   2 ATP + H2O + L-Glutamine + Bicarbonate -> 2 H+ + 2 ADP + Phosphate + L-Glutamate + Carbamoyl phosphate  (cytosol)
   Genes: Shewanella_sp._NWS_MAG_00001__testmultiplegenomes.RAST.CDS.1109 and Shewanella_sp._NWS_MAG_00001__testmultiplegenomes.RAST.CDS.1110

54. carbamoyl phosphate L aspartate carbamoyltransferase, EC 2.1.3.2
   Carbamoyl phosphate + L-Aspartate -> H+ + Phosphate + N-Carbamoyl-L-aspartate  (cytosol)
   Genes: Shewanella_sp._NWS_MAG_00001__testmultiplegenomes.RAST.CDS.1381 or Shewanella_sp._NWS_MAG_00001__testmultiplegenomes.RAST.CDS.1380

55. S dihydroorotate amidohydrolase, EC 3.5.2.3
   H2O + dhor_S <-> H+ + N-Carbamoyl-L-aspartate  (cytosol)
   Genes: Shewanella_sp._NWS_MAG_00001__testmultiplegenomes.RAST.CDS.2299

56. 2 Deoxycytidine 5 monophosphate phosphohydrolase, EC 3.1.3.-, 3.1.3.5
   H2O + DCMP -> Phosphate + Deoxycytidine  (cytosol)
   Genes: Shewanella_sp._NWS_MAG_00001__testmultiplegenomes.RAST.CDS.2993 or (Shewanella_sp._NWS_MAG_00001__testmultiplegenomes.RAST.CDS.246 or Shewanella_sp._NWS_MAG_00001__testmultiplegenomes.RAST.CDS.1879) or Shewanella_sp._NWS_MAG_00001__testmultiplegenomes.RAST.CDS.2993

57. Deoxycytidine aminohydrolase, EC 3.5.4.14, 3.5.4.5
   H2O + H+ + Deoxycytidine -> Ammonium + Deoxyuridine  (cytosol)
   Genes: Shewanella_sp._NWS_MAG_00001__testmultiplegenomes.RAST.CDS.1251

58. Orotidine 5 phosphate diphosphate phospho alpha D ribosyl transferase, EC 2.4.2.10
   5-Phospho-alpha-D-ribose 1-diphosphate + Orotate -> H+ + Diphosphate + Orotidine 5'-phosphate  (cytosol)
   Genes: Shewanella_sp._NWS_MAG_00001__testmultiplegenomes.RAST.CDS.110 or Shewanella_sp._NWS_MAG_00001__testmultiplegenomes.RAST.CDS.343

59. 2 3 Cyclic UMP 3 nucleotidohydrolase, EC 3.1.4.16
   H2O + 2',3'-Cyclic UMP -> H+ + 3 UMP  (cytosol)
   Genes: Shewanella_sp._NWS_MAG_00001__testmultiplegenomes.RAST.CDS.359

60. 2 3 Cyclic CMP 3 nucleotidohydrolase, EC 3.1.4.16
   H2O + 2',3'-Cyclic CMP -> H+ + 3 CMP  (cytosol)
   Genes: Shewanella_sp._NWS_MAG_00001__testmultiplegenomes.RAST.CDS.359

Genes: Shewanella_sp._NWS_MAG_00001__testmultiplegenomes.RAST.CDS.12, Shewanella_sp._NWS_MAG_00001__testmultiplegenomes.RAST.CDS.686, Shewanella_sp._NWS_MAG_00001__testmultiplegenomes.RAST.CDS.1160, Shewanella_sp._NWS_MAG_00001__testmultiplegenomes.RAST.CDS.2993, Shewanella_sp._NWS_MAG_00001__testmultiplegenomes.RAST.CDS.1879, Shewanella_sp._NWS_MAG_00001__testmultiplegenomes.RAST.CDS.246, Shewanella_sp._NWS_MAG_00001__testmultiplegenomes.RAST.CDS.2973, Shewanella_sp._NWS_MAG_00001__testmultiplegenomes.RAST.CDS.1998, Shewanella_sp._NWS_MAG_00001__testmultiplegenomes.RAST.CDS.944, Shewanella_sp._NWS_MAG_00001__testmultiplegenomes.RAST.CDS.1999, Shewanella_sp._NWS_MAG_00001__testmultiplegenomes.RAST.CDS.945, Shewanella_sp._NWS_MAG_00001__testmultiplegenomes.RAST.CDS.1109, Shewanella_sp._NWS_MAG_00001__testmultiplegenomes.RAST.CDS.1110, Shewanella_sp._NWS_MAG_00001__testmultiplegenomes.RAST.CDS.774, Shewanella_sp._NWS_MAG_00001__testmultiplegenomes.RAST.CDS.1381, Shewanella_sp._NWS_MAG_00001__testmultiplegenomes.RAST.CDS.1380, Shewanella_sp._NWS_MAG_00001__testmultiplegenomes.RAST.CDS.386, Shewanella_sp._NWS_MAG_00001__testmultiplegenomes.RAST.CDS.110, Shewanella_sp._NWS_MAG_00001__testmultiplegenomes.RAST.CDS.343, Shewanella_sp._NWS_MAG_00001__testmultiplegenomes.RAST.CDS.1766, Shewanella_sp._NWS_MAG_00001__testmultiplegenomes.RAST.CDS.1251, Shewanella_sp._NWS_MAG_00001__testmultiplegenomes.RAST.CDS.2299, Shewanella_sp._NWS_MAG_00001__testmultiplegenomes.RAST.CDS.1058, Shewanella_sp._NWS_MAG_00001__testmultiplegenomes.RAST.CDS.2002, Shewanella_sp._NWS_MAG_00001__testmultiplegenomes.RAST.CDS.310, Shewanella_sp._NWS_MAG_00001__testmultiplegenomes.RAST.CDS.204, Shewanella_sp._NWS_MAG_00001__testmultiplegenomes.RAST.CDS.819, Shewanella_sp._NWS_MAG_00001__testmultiplegenomes.RAST.CDS.2022, Shewanella_sp._NWS_MAG_00001__testmultiplegenomes.RAST.CDS.384, Shewanella_sp._NWS_MAG_00001__testmultiplegenomes.RAST.CDS.359, Shewanella_sp._NWS_MAG_00001__testmultiplegenomes.RAST.CDS.2483, Shewanella_sp._NWS_MAG_00001__testmultiplegenomes.RAST.CDS.2756, Shewanella_sp._NWS_MAG_00001__testmultiplegenomes.RAST.CDS.1955, Shewanella_sp._NWS_MAG_00001__testmultiplegenomes.RAST.CDS.417, Shewanella_sp._NWS_MAG_00001__testmultiplegenomes.RAST.CDS.1053, Shewanella_sp._NWS_MAG_00001__testmultiplegenomes.RAST.CDS.1052

Subsystem: Pyrimidine metabolism